One subsystem of Path2Models BMID000000141855, a genome-scale metabolic model of Streptococcus thermophilus (strain ATCC BAA-250 / LMG 18311): 16 reactions and 14 genes.
The model assigns no subsystems; reactions are grouped by the KEGG pathway of their KEGG reaction, so a group may be only a fragment of its pathway. Arrows are two-way because the pipeline did not curate directions.

1. N-Ribosylnicotinamide:orthophosphate ribosyltransferase, EC 2.4.2.1
   H(+) + nicotinamide + alpha-D-ribose 1-phosphate(2-) <-> beta-nicotinamide D-riboside + phosphate  (intracellular)
   Genes: stu1113 or stu1117
   KEGG R02294

2. Nicotinamide ribonucleotide phosphohydrolase, EC 3.1.3.5
   H2O + beta-nicotinamide D-ribonucleotide <-> beta-nicotinamide D-riboside + phosphate  (intracellular)
   Genes: MetaCyc_GI6K_979_MONOMER
   KEGG R02323

3. L-aspartate:oxygen oxidoreductase, EC 1.4.3.16
   H(+) + hydrogen peroxide + Iminoaspartate <-> dioxygen + L-aspartate(1-)  (intracellular)
   KEGG R00481

4. glycerone phosphate:iminosuccinate alkyltransferase (cyclizing), EC 2.5.1.72
   Iminoaspartate + glycerone phosphate <-> 2 H2O + quinolinate(2-) + phosphate  (intracellular)
   KEGG R04292

5. Nicotinate-nucleotide:pyrophosphate phosphoribosyltransferase (carboxylating), EC 2.4.2.19
   2 H(+) + 5-phosphoribosyl diphosphate + quinolinate(2-) <-> diphosphate(3-) + CO(2) + nicotinate beta-D-ribonucleotide  (intracellular)
   KEGG R03348

6. ATP:nicotinamide-nucleotide adenylyltransferase, EC 2.7.7.1, 2.7.7.18
   H(+) + nicotinate beta-D-ribonucleotide + ATP <-> diphosphate(3-) + deamido-NAD(2-)  (intracellular)
   Genes: stu1619 or MetaCyc_GI6K_1566_MONOMER
   KEGG R03005

7. deamido-NAD+:ammonia ligase (AMP-forming), EC 6.3.1.5, 6.3.5.1
   H(+) + diphosphate(3-) + AMP + NAD(+) <-> NH4(+) + ATP + deamido-NAD(2-)  (intracellular)
   Genes: stu0227 or MetaCyc_GI6K_278_MONOMER
   KEGG R00189

8. Deamido-NAD+:L-glutamine amido-ligase (AMP-forming), EC 6.3.1.5, 6.3.5.1
   H2O + ATP + deamido-NAD(2-) + L-glutamine zwitterion <-> H(+) + diphosphate(3-) + AMP + NAD(+) + L-glutamate  (intracellular)
   Genes: stu0227 or MetaCyc_GI6K_278_MONOMER
   KEGG R00257

9. ATP:nicotinamide-nucleotide adenylyltransferase, EC 2.7.7.1, 2.7.7.18
   H(+) + ATP + beta-nicotinamide D-ribonucleotide <-> diphosphate(3-) + NAD(+)  (intracellular)
   Genes: stu1619
   KEGG R00137

10. ATP:NAD+ 2'-phosphotransferase, EC 2.7.1.23
   H(+) + NADP(+) + ADP <-> ATP + NAD(+)  (intracellular)
   Genes: stu1457 or MetaCyc_GI6K_1410_MONOMER
   KEGG R00104

11. NADPH:NAD+ oxidoreductase, EC 1.6.1.1, 1.6.1.2
   NADPH + NAD(+) <-> NADH(2-) + NADP(+)  (intracellular)
   Genes: stu1457
   KEGG R00112

12. NADP+ 2'-phosphohydrolase, EC 3.1.3.-
   H2O + NADP(+) <-> NAD(+) + phosphate  (intracellular)
   KEGG R00118

13. NAD+ phosphohydrolase, EC 3.6.1.22, 3.6.1.9, 6.5.1.2
   H2O + NAD(+) <-> 2 H(+) + AMP + beta-nicotinamide D-ribonucleotide  (intracellular)
   Genes: MetaCyc_GI6K_979_MONOMER
   KEGG R00103

14. Nicotinate D-ribonucleotide:diphosphate phosphoribosyltransferase, EC 2.4.2.11
   H(+) + nicotinate + 5-phosphoribosyl diphosphate <-> diphosphate(3-) + nicotinate beta-D-ribonucleotide  (intracellular)
   Genes: stu0226 or MetaCyc_GI6K_277_MONOMER
   KEGG R01724

15. Nicotinamide amidohydrolase, EC 3.5.1.19
   H2O + nicotinamide <-> NH4(+) + nicotinate  (intracellular)
   Genes: MetaCyc_GI6K_970_MONOMER or MetaCyc_GI6K_973_MONOMER or MetaCyc_GI6K_1581_MONOMER
   KEGG R01268

16. Nicotinate D-ribonucleoside:orthophosphate ribosyltransferase, EC 2.4.2.1
   H(+) + nicotinate + alpha-D-ribose 1-phosphate(2-) <-> beta-D-ribosylnicotinate + phosphate  (intracellular)
   Genes: stu1113 or stu1117
   KEGG R02295

Subsystem: Nicotinate and nicotinamide metabolism